Limonene and pinene degradation in Cutibacterium acnes
Subsystem of 1747.94 (emmamglass/Bacterial_Pathogens_GENRE_Database), a genome-scale metabolic model of Cutibacterium acnes. It holds 11 reactions and 4 genes.
The model file names no subsystems; reactions are grouped by the subsystem or pathway that their identifiers have in BiGG, VMH, KEGG or MetaCyc, so a group may be only a fragment of its pathway.
The model names genes by KEGG entries, such as pad:TIIST44_02280. These are probably homologs, not this organism's own genes.

1. cis-2-Methyl-5-isopropylhexa-2,5-dienoyl-CoA hydro-lyase (rxn04274_c), EC 4.2.1.17
   cis-2-Methyl-5-isopropylhexa-2,5-dienoyl-CoA + H2O <-> 3-Hydroxy-2,6-dimethyl-5-methylene-heptanoyl-CoA  (cytosol)
   Genes: pad:TIIST44_02280

2. trans-2-Methyl-5-isopropylhexa-2,5-dienoyl-CoA hydro-lyase (rxn04275_c), EC 4.2.1.17
   trans-2-Methyl-5-isopropylhexa-2,5-dienoyl-CoA + H2O <-> 3-Hydroxy-2,6-dimethyl-5-methylene-heptanoyl-CoA  (cytosol)
   Genes: pad:TIIST44_02280

3. 4-isopropenyl-7-methyloxepan-2-one lactonohydrolase (rxn14136_c), EC 3.1.1.83
   (4S,7R)-4-Isopropenyl-7-methyl-2-oxo-oxepanone + H2O -> (3S)-6-Hydroxy-3-isopropenyl-heptanoate + H+  (cytosol)
   Genes: salu:DC74_221

4. Monoterpene Epsilon-Lactone Hydrolase (rxn04259_c), EC 3.1.1.83
   (3S,6S)-6-Isopropenyl-3-methyl-2-oxo-oxepanone -> (5S)-6-Hydroxy-5-isopropenyl-2-methylhexanoate  (cytosol)
   Genes: salu:DC74_221

5. Monoterpene Epsilon-Lactone Hydrolase (rxn04256_c), EC 3.1.1.83
   (4R,7R)-4-Isopropenyl-7-methyl-2-oxo-oxepanone -> (3R)-6-Hydroxy-3-isopropenyl-heptanoate  (cytosol)
   Genes: salu:DC74_221

6. Isopropenylmethyloxepan-2-One Lactonohydrolase (rxn04257_c), EC 3.1.1.83
   (3S,6R)-6-Isopropenyl-3-methyl-2-oxo-oxepanone -> (5R)-6-Hydroxy-5-isopropenyl-2-methylhexanoate  (cytosol)
   Genes: salu:DC74_221

7. Aldehyde:NAD+ oxidoreductase (rxn04234_c), EC 1.2.1.3
   Perillaldehyde + H2O + NAD <-> Perillic acid + NADH + 2 H+  (cytosol)
   Genes: sld:T261_0279

8. limonene,NADPH:oxygen oxidoreductase (rxn16230_c), EC 1.14.13.107
   (+)-Limonene + NADPH + O2 + H+ -> Limonene oxide + H2O + NADP  (cytosol)
   Genes: thaa:CFI11_01855

9. (S)-limonene,NADH:oxygen oxidoreductase (rxn16222_c), EC 1.14.13.107
   Limonene + NADH + O2 + H+ -> (4S)-Limonene-1,2-epoxide + H2O + NAD  (cytosol)
   Genes: thaa:CFI11_01855

10. Limonene 1,2-Monooxygenase (rxn04264_c), EC 1.14.13.107
   NADH + O2 + H+ + (+)-Limonene -> H2O + NAD + Limonene oxide  (cytosol)
   Genes: thaa:CFI11_01855

11. (S)-limonene,NADPH:oxygen oxidoreductase (rxn16226_c), EC 1.14.13.107
   NADPH + O2 + H+ + Limonene -> H2O + NADP + (4S)-Limonene-1,2-epoxide  (cytosol)
   Genes: thaa:CFI11_01855

Genes: pad:TIIST44_02280, salu:DC74_221, sld:T261_0279, thaa:CFI11_01855